Monoterpenoid biosynthesis in Leptospira borgpetersenii serovar Hardjo-bovis str. L550
Subsystem of 355276.3 (emmamglass/PATHGENN), a genome-scale metabolic model of Leptospira borgpetersenii serovar Hardjo-bovis str. L550. It holds 3 reactions and 1 gene.
The model file names no subsystems; reactions are grouped by the subsystem or pathway that their identifiers have in BiGG, VMH, KEGG or MetaCyc, so a group may be only a fragment of its pathway.

1. (-)-Limonene,NADPH:oxygen oxidoreductase (6-hydroxylating), EC 1.14.13.48
   Limonene + NADPH + O2 + H+ -> (-)-trans-Carveol + H2O + NADP  (cytosol)
   Genes: ag:AAC25032

2. Carveol Dehydrogenase, EC 1.1.1.243
   NADP + (-)-trans-Carveol <-> Carvol + NADPH + H+  (cytosol)
   Genes: ag:AAC25032

3. (-)-Limonene,NADPH:oxygen oxidoreductase (7-hydroxylating), EC 1.14.13.49
   NADPH + O2 + H+ + Limonene -> Perillyl alcohol + H2O + NADP  (cytosol)
   Genes: ag:AAC25032